Reactions with no subsystem in Escherichia coli O9:H4 (strain HS) (part 7 of 7)
Subsystem of Path2Models BMID000000141285, a genome-scale metabolic model of Escherichia coli O9:H4 (strain HS). It holds 976 reactions and 762 genes.

837. MNXR62643_i, EC 3.2.1.14
   H2O + chitodextrin ⇌ N,N'-diacetylchitobiose  (intracellular)
   Genes: MetaCyc_GHHI_3529_MONOMER

838. MNXR63920_i, EC 2.4.1.129
   H(+) + a peptidoglycan dimer (meso-diaminopimelate containing) + Undecaprenyl diphosphate ⇌ 2 N-acetylmuramoyl-L-alanyl-D-glutamyl-meso-2,6-diaminopimelyl-D-alanyl-D-alanine-diphosphoundecaprenyl-N-acetylglucosamine  (intracellular)
   Genes: MetaCyc_GHHI_3397_MONOMER or MetaCyc_GHHI_89_MONOMER or MetaCyc_GHHI_151_MONOMER

839. MNXR62355_i, EC 2.4.1.129
   H(+) + a peptidoglycan dimer (tetrapeptide) + Undecaprenyl diphosphate ⇌ 2 N-acetylmuramoyl-L-alanyl-D-isoglutaminyl-N-(β-D-asparaginyl)-L-lysyl-D-alanine-diphosphoundecaprenyl-N-acetylglucosamine  (intracellular)
   Genes: MetaCyc_GHHI_89_MONOMER or MetaCyc_GHHI_151_MONOMER

840. 1,2-diacyl-sn-glycerol-3-diphosphate phosphohydrolase, EC 3.1.3.81
   H2O + 1,2-diacyl-sn-glycerol 3-diphosphate ⇌ H(+) + a 1,2-diacylglycerol-3-phosphate + phosphate  (intracellular)
   Genes: MetaCyc_GHHI_1487_MONOMER or MetaCyc_GHHI_2298_MONOMER

841. 3-Hydroxy-2-methylpropanoyl-CoA hydrolase, EC 3.1.2.4
   H(+) + CoA + 3-hydroxy-2-isobutyrate ⇌ 3-hydroxy-2-methylpropanoyl-CoA(4-) + H2O  (intracellular)

842. MNXR62029_i, EC 4.2.1.17
   H2O + methylacrylyl-CoA ⇌ 3-hydroxy-2-methylpropanoyl-CoA(4-)  (intracellular)
   Genes: MetaCyc_GHHI_1467_MONOMER or MetaCyc_GHHI_1473_MONOMER or MetaCyc_GHHI_4444_MONOMER or MetaCyc_GHHI_1474_MONOMER

843. MNXR63919_i
   3-trans,5-cis-tetradecadienoyl-CoA ⇌ 2-trans,5-cis-tetradecadienoyl-CoA  (intracellular)

844. MNXR24269_i
   H2O + 2-trans,5-cis-tetradecadienoyl-CoA ⇌ 3-hydroxy-5-cis-tetradecenoyl-CoA  (intracellular)
   Genes: MetaCyc_GHHI_1467_MONOMER or MetaCyc_GHHI_1473_MONOMER or MetaCyc_GHHI_4444_MONOMER

845. MNXR61689_i, EC 3.2.1.14
   H2O + chitin ⇌ chitodextrin  (intracellular)
   Genes: MetaCyc_GHHI_3529_MONOMER

846. MNXR62644_i, EC 3.2.1.14
   H2O + chitodextrin ⇌ beta-D-GlcpNAc-(1->4)-beta-D-GlcpNAc-(1->4)-beta-D-GlcpNAc  (intracellular)
   Genes: MetaCyc_GHHI_3529_MONOMER

847. MNXR49853_i, EC 3.4.-.-
   H2O + peptidoglycan D-alanyl-DAP crosslink ⇌ peptidoglycan tetrapeptide, glycan chain 1 + peptidoglycan tetrapeptide, glycan chain 2  (intracellular)
   Genes: MetaCyc_GHHI_2256_MONOMER

848. MNXR5448_i, EC 2.7.1.16
   H(+) + ADP + L-ribulose 5-phosphate(2-) ⇌ ATP + L-ribulose  (intracellular)
   Genes: MetaCyc_GHHI_66_MONOMER

849. MNXR5440_i, EC 5.3.1.4
   L-ribulose ⇌ L-arabinopyranose  (intracellular)
   Genes: MetaCyc_GHHI_65_MONOMER

850. MNXR62122_i, EC 2.7.1.16
   H(+) + L-xylulose 5-phosphate(2-) + ADP ⇌ L(or D)-ribulose + ATP  (intracellular)
   Genes: MetaCyc_GHHI_66_MONOMER

851. MNXR19817_i, EC 3.2.2.24
   ADP-D-ribosyl-(dinitrogen reductase) ⇌ a dinitrogen reductase + ADP-D-ribose  (intracellular)
   Genes: MetaCyc_GHHI_2222_MONOMER

852. MNXR38077_i, EC 2.7.1.101
   H(+) + ADP + D-tagatofuranose 6-phosphate(2-) ⇌ ATP + keto-D-tagatose  (intracellular)
   Genes: MetaCyc_GHHI_2218_MONOMER

853. MNXR20028_i, EC 4.2.99.18
   a 3'-terminal unsaturated sugar + a 5'-phosphopolynucleotide ⇌ a DNA containing abasic site  (intracellular)
   Genes: MetaCyc_GHHI_688_MONOMER or MetaCyc_GHHI_758_MONOMER or MetaCyc_GHHI_1699_MONOMER

854. MNXR24138_i, EC 4.2.99.18
   a DNA containing a apyrimidinic site ⇌ a damaged DNA pyrimidine  (intracellular)
   Genes: MetaCyc_GHHI_688_MONOMER or MetaCyc_GHHI_758_MONOMER or MetaCyc_GHHI_1699_MONOMER

855. MNXR20574_i, EC 2.7.1.60
   H(+) + ADP + an N-acyl-D-mannosamine 6-phosphate ⇌ ATP + an N-acyl-D-mannosamine  (intracellular)
   Genes: MetaCyc_GHHI_3407_MONOMER

856. AMINOPARATHION-PHOSPHATASE-RXN
   amino-parathion: C10H16NO3PS + H2O ⇌ H(+) + diethylthiophosphate + 4-aminophenol  (intracellular)
   Genes: MetaCyc_GHHI_2108_MONOMER

857. R03979, EC 3.1.8.1
   H2O + aryl dialkyl phosphate ⇌ phenol + dialkyl phosphate  (intracellular)
   Genes: MetaCyc_GHHI_2108_MONOMER

858. aryl-sulfate sulfohydrolase, EC 3.1.6.1
   H(+) + phenol + sulfate ⇌ aryl sulfate + H2O  (intracellular)
   Genes: MetaCyc_GHHI_867_MONOMER or MetaCyc_GHHI_1574_MONOMER or MetaCyc_GHHI_2313_MONOMER or MetaCyc_GHHI_4012_MONOMER or MetaCyc_GHHI_4013_MONOMER

859. MNXR23433_i, EC 3.1.8.1
   H2O + parathion-methyl ⇌ 2 H(+) + dimethylthiophosphate + 4-nitrophenolate  (intracellular)
   Genes: MetaCyc_GHHI_2108_MONOMER

860. Adenosine 3',5'-bisphosphate 3'-phosphohydrolase, EC 3.1.3.7
   H2O + adenosine 3',5'-bisphosphate ⇌ AMP + phosphate  (intracellular)
   Genes: MetaCyc_GHHI_4460_MONOMER

861. MNXR63873_i, EC 2.7.7.-
   single-stranded DNA ⇌ a short RNA Segment  (intracellular)
   Genes: MetaCyc_GHHI_3238_MONOMER

862. D-arabinose-5-phosphate aldose-ketose-isomerase, EC 5.3.1.13
   D-arabinose 5-phosphate ⇌ D-ribulose 5-phosphate(2-)  (intracellular)
   Genes: MetaCyc_GHHI_2829_MONOMER or MetaCyc_GHHI_3386_MONOMER

863. MNXR4586_i, EC 2.7.1.16, 2.7.1.47
   H(+) + D-ribulose 5-phosphate(2-) + ADP ⇌ ATP + D-ribulose  (intracellular)

864. MNXR49336_i, EC 5.2.1.8
   peptidylproline (ω = 180) ⇌ peptidylproline (ω = 0)  (intracellular)
   Genes: MetaCyc_GHHI_29_MONOMER or MetaCyc_GHHI_58_MONOMER or MetaCyc_GHHI_510_MONOMER or MetaCyc_GHHI_515_MONOMER or MetaCyc_GHHI_598_MONOMER or MetaCyc_GHHI_3539_MONOMER or MetaCyc_GHHI_3541_MONOMER or MetaCyc_GHHI_3555_MONOMER or MetaCyc_GHHI_3985_MONOMER or MetaCyc_GHHI_4449_MONOMER

865. MNXR58824_i, EC 2.7.1.167
   H(+) + D-glycero-beta-D-manno-heptose 1,7-bisphosphate + ADP ⇌ D-glycero-D-manno-heptose 7-phosphate + ATP  (intracellular)
   Genes: MetaCyc_GHHI_3221_MONOMER

866. D-glycero-beta-D-manno-heptose-7-phosphate aldose-ketose-isomerase, EC 5.3.1.28
   sedoheptulose 7-phosphate(2-) ⇌ D-glycero-D-manno-heptose 7-phosphate  (intracellular)
   Genes: MetaCyc_GHHI_250_MONOMER

867. MNXR24228_i, EC 3.5.1.28
   GlcNAc-1,6-anhMurNAc-L-Ala-γ-D-Glu-DAP-D-Ala + H2O ⇌ N-acetyl-β-D-glucosamine(anhydrous)-N-acetylmuramate + L-alanyl-gamma-D-glutamyl-meso-diaminopimelate-D-alanine  (intracellular)
   Genes: MetaCyc_GHHI_2822_MONOMER or MetaCyc_GHHI_113_MONOMER or MetaCyc_GHHI_966_MONOMER or MetaCyc_GHHI_2555_MONOMER or MetaCyc_GHHI_2949_MONOMER or MetaCyc_GHHI_4403_MONOMER

868. MNXR63890_i, EC 3.2.1.52
   N-acetyl-beta-D-glucosamine + 1,6-anhydro-N-acetyl-beta-muramate ⇌ N-acetyl-β-D-glucosamine(anhydrous)-N-acetylmuramate + H2O  (intracellular)
   Genes: MetaCyc_GHHI_1223_MONOMER

869. beta-Lactamhydrolase, EC 3.5.2.6
   beta-lactam + H2O ⇌ a substituted β-amino acid  (intracellular)
   Genes: MetaCyc_GHHI_4386_MONOMER

870. 2-Deoxy-D-glucose 6-phosphate phosphohydrolase, EC 3.1.3.68
   H2O + 2-deoxy-D-glucose 6-phosphate ⇌ phosphate + 2-deoxy-D-glucose  (intracellular)
   Genes: MetaCyc_GHHI_1798_MONOMER

871. MNXR2850_i, EC 5.3.1.12
   D-galacturonate ⇌ D-tagaturonate  (intracellular)
   Genes: MetaCyc_GHHI_3268_MONOMER

872. MNXR19906_i, EC 3.4.21.88
   cleaved repressor LexA ⇌ repressor LexA  (intracellular)
   Genes: MetaCyc_GHHI_4276_MONOMER

873. MNXR37344_i, EC 3.1.3.25
   H2O + myo-inositol monophosphate ⇌ myo-inositol + phosphate  (intracellular)
   Genes: MetaCyc_GHHI_2668_MONOMER

874. MNXR58022_i, EC 3.1.3.25
   H2O + 1D-myo-inositol 6-phosphate(2-) ⇌ myo-inositol + phosphate  (intracellular)

875. MNXR62244_i, EC 3.1.3.25
   myo-inositol + phosphate ⇌ 1D-myo-inositol (5)-monophosphate + H2O  (intracellular)

876. MNXR63326_i
   H2O + 1D-myo-inositol (2) monophosphate ⇌ myo-inositol + phosphate  (intracellular)

877. MNXR24195_i, EC 1.-.-.-
   2 H(+) + N-ethylmaleimide ⇌ N-ethylsuccinimide  (intracellular)
   Genes: MetaCyc_GHHI_1717_MONOMER

878. ATP:1,6-anhydro-N-acetylmuramate 6-phosphotransferase, EC 2.7.1.170
   H2O + 1,6-anhydro-N-acetyl-beta-muramate + ATP ⇌ H(+) + N-acetyl-beta-muramate 6-phosphate + ADP  (intracellular)
   Genes: MetaCyc_GHHI_1706_MONOMER

879. MNXR20632_i, EC 2.7.11.5
   a phosphorylated isocitrate dehydrogenase + ADP ⇌ an isocitrate dehydrogenase + ATP  (intracellular)
   Genes: MetaCyc_GHHI_4245_MONOMER

880. MNXR24324_i, EC 3.1.13.1
   AMP + RNase II substrate with no poly-A tail ⇌ RNase II poly-A substrate mRNA  (intracellular)
   Genes: MetaCyc_GHHI_1719_MONOMER or MetaCyc_GHHI_3432_MONOMER or MetaCyc_GHHI_3722_MONOMER or MetaCyc_GHHI_1390_MONOMER

881. MNXR62919_i, EC 3.1.3.27
   H2O + phosphatidylglycerophosphate (1-octadecenoyl(9Z), 2-palmitoyl) ⇌ phosphate + 1-18:1-2-16:0-phosphatidylglycerol  (intracellular)

882. MNXR62226_i, EC 4.1.2.25
   glycolaldehyde + 2-amino-6-(hydroxymethyl)-7,8-dihydropteridin-4-ol ⇌ 7,8-dihydromonapterin  (intracellular)
   Genes: MetaCyc_GHHI_3228_MONOMER

883. MNXR61873_i, EC 3.1.1.29
   H2O + N-substituted aminoacyl-tRNA ⇌ an N-substituted amino acid + polynucleotide  (intracellular)
   Genes: MetaCyc_GHHI_1301_MONOMER

884. MNXR63853_i
   polynucleotide ⇌ tRNA containing 5,6-dihydrouridine  (intracellular)
   Genes: MetaCyc_GHHI_2261_MONOMER or MetaCyc_GHHI_3449_MONOMER or MetaCyc_GHHI_4283_MONOMER

885. MNXR62606_i, EC 3.1.1.29
   H2O + Asn-tRNA(Asn) ⇌ 2 H(+) + L-asparagine zwitterion + tRNA(Asn)  (intracellular)
   Genes: MetaCyc_GHHI_1301_MONOMER

886. MNXR62102_i, EC 2.5.1.17
   ATP + cob(I)yrinate a,c-diamide ⇌ adenosylcob(III)yrinate a,c-diamide + triphosphate(4-)  (intracellular)
   Genes: MetaCyc_GHHI_1370_MONOMER or MetaCyc_GHHI_2571_MONOMER

887. MNXR9192_i, EC 5.4.99.27
   a tRNA pseudouridine13 ⇌ a tRNA uridine13  (intracellular)
   Genes: MetaCyc_GHHI_2919_MONOMER

888. MNXR9193_i, EC 5.4.99.28
   a tRNA pseudouridine32 ⇌ a tRNA uridine32  (intracellular)
   Genes: MetaCyc_GHHI_2919_MONOMER

889. MNXR9190_i, EC 5.4.99.25
   a tRNA pseudouridine55 ⇌ a tRNA uridine55  (intracellular)
   Genes: MetaCyc_GHHI_2919_MONOMER

890. MNXR24206_i, EC 2.7.7.-
   an insertion sequence element IS30 ⇌ an insertion sequence IS30 with integrated transposon  (intracellular)
   Genes: MetaCyc_GHHI_747_MONOMER or MetaCyc_GHHI_749_MONOMER or MetaCyc_GHHI_1536_MONOMER

891. MNXR9191_i, EC 5.4.99.26
   a tRNA pseudouridine65 ⇌ a tRNA uridine65  (intracellular)
   Genes: MetaCyc_GHHI_2919_MONOMER

892. MNXR20567_i, EC 2.7.1.59
   H(+) + N-acetyl-D-glucosamine 6-phosphate + ADP ⇌ N-acetyl-beta-D-glucosamine + ATP  (intracellular)
   Genes: MetaCyc_GHHI_1234_MONOMER

893. MNXR62415_i, EC 3.2.1.52
   H2O + an N-acetyl-D-galactosalaminyl-[glycoprotein] ⇌ Polysaccharide + N-acetyl-beta-D-galactosamine  (intracellular)
   Genes: MetaCyc_GHHI_1223_MONOMER

894. MNXR61712_i, EC 3.2.1.52
   an N-acetyl-β-D-hexosaminide + H2O ⇌ an N-acetyl-β-D-hexosamine + A  (intracellular)
   Genes: MetaCyc_GHHI_1223_MONOMER

895. MNXR62778_i
   H(+) + H2O + N-methylmyosmine ⇌ H(+) + pseudooxynicotine  (intracellular)

896. MNXR48354_i, EC 5.4.99.12
   a tRNA pseudouridine38-40 ⇌ a tRNA uridine38-40  (intracellular)
   Genes: MetaCyc_GHHI_61_MONOMER or MetaCyc_GHHI_2868_MONOMER or MetaCyc_GHHI_2919_MONOMER or MetaCyc_GHHI_3354_MONOMER or MetaCyc_GHHI_2455_MONOMER

897. MNXR20037_i, EC 5.3.3.14
   a cis-Δ3-decenoyl-[acp] ⇌ a trans-Δ2-decenoyl-[acp]  (intracellular)

898. MNXR63869_i, EC 3.9.1.-
   GMP(3-) + N(alpha)-acetyl-L-lysine methyl ester ⇌ N(epsilon)-(5'-guanylyl)-N(alpha)-acetyl-L-lysine methyl ester + H2O  (intracellular)
   Genes: MetaCyc_GHHI_1219_MONOMER

899. MNXR37688_i, EC 6.2.1.26
   ADP + phosphate + 4-(2'-carboxyphenyl)-4-oxobutyryl-CoA ⇌ CoA + 2-succinatobenzoate + ATP  (intracellular)
   Genes: MetaCyc_GHHI_2392_MONOMER

900. MNXR19561_i, EC 2.7.10.1, 2.7.10.2
   H(+) + ADP + a protein-L-tyrosine phosphate ⇌ ATP + a [protein]-L-tyrosine  (intracellular)
   Genes: MetaCyc_GHHI_1084_MONOMER or MetaCyc_GHHI_2177_MONOMER

901. MNXR20666_i, EC 3.1.3.48
   H2O + a protein-L-tyrosine phosphate ⇌ a [protein]-L-tyrosine + phosphate  (intracellular)
   Genes: MetaCyc_GHHI_1085_MONOMER or MetaCyc_GHHI_2178_MONOMER

902. MNXR61838_i, EC 5.99.1.3
   ATP + double-stranded DNA ⇌ a negatively supercoiled DNA + ADP + phosphate  (intracellular)
   Genes: MetaCyc_GHHI_2358_MONOMER or MetaCyc_GHHI_3905_MONOMER

903. MNXR20040_i, EC 5.99.1.2
   a negatively supercoiled DNA ⇌ a relaxed DNA  (intracellular)
   Genes: MetaCyc_GHHI_3188_MONOMER or MetaCyc_GHHI_3199_MONOMER or MetaCyc_GHHI_1374_MONOMER or MetaCyc_GHHI_1837_MONOMER

904. MNXR24217_i, EC 3.2.1.-
   a peptidoglycan polymer ⇌ a peptidoglycan polymer with GlcNAc end + a peptidoglycan polymer with 1,6-anhydromuropeptide end  (intracellular)
   Genes: MetaCyc_GHHI_215_MONOMER or MetaCyc_GHHI_2822_MONOMER or MetaCyc_GHHI_2944_MONOMER or MetaCyc_GHHI_4619_MONOMER

905. MNXR19648_i, EC 3.1.21.2
   an AP(apurinic or apyrimidinic) site created by glycosylic bond cleavage ⇌ AP site removed from DNA  (intracellular)
   Genes: MetaCyc_GHHI_2282_MONOMER

906. MNXR24139_i, EC 3.2.2.23
   an AP(apurinic or apyrimidinic) site created by glycosylic bond cleavage ⇌ a damaged DNA (purine or pyrimidine)  (intracellular)
   Genes: MetaCyc_GHHI_3839_MONOMER

907. MNXR56026_i, EC 6.3.2.-
   H(+) + UDP-N-acetylmuramoyl-L-alanyl-D-gamma-glutamyl-meso-2,6-diaminoheptanedioate(4-) + ADP + phosphate ⇌ ATP + UDP-N-acetyl-alpha-D-muramate + L-Ala-D-Glu-meso-A2pm  (intracellular)
   Genes: MetaCyc_GHHI_4478_MONOMER

908. MNXR61929_i, EC 4.1.99.3
   cyclobutadipyrimidine ⇌ DNA-Adjacent-Pyrimidines  (intracellular)
   Genes: MetaCyc_GHHI_751_MONOMER

909. MNXR61581_i, EC 2.4.1.44
   H(+) + UDP + a D-galactosyl-lipopolysaccharide ⇌ a lipopolysaccharide + UDP-alpha-D-galactose  (intracellular)
   Genes: MetaCyc_GHHI_3833_MONOMER

910. MNXR61586_i, EC 2.4.1.58
   UDP + D-glucosyllipopolysaccharide ⇌ a lipopolysaccharide + UDP-D-glucose(2-)  (intracellular)
   Genes: MetaCyc_GHHI_3832_MONOMER

911. MNXR63881_i, EC 2.4.1.58
   H(+) + UDP + galactosyl-(glucosyl)3-(heptosyl)3-Kdo2-lipid A-bisphosphate ⇌ UDP-D-glucose(2-) + galactosyl-(glucosyl)2-(heptosyl)3-Kdo2-lipid A-bisphosphate  (intracellular)
   Genes: MetaCyc_GHHI_3832_MONOMER

912. MNXR63880_i, EC 2.4.1.73
   H(+) + UDP + galactosyl-(glucosyl)2-(heptosyl)3-Kdo2-lipid A-bisphosphate ⇌ UDP-D-glucose(2-) + galactosyl-glucosyl-(heptosyl)3-Kdo2-lipid A-bisphosphate  (intracellular)
   Genes: MetaCyc_GHHI_3833_MONOMER

913. MNXR63879_i, EC 2.4.1.44
   H(+) + UDP + galactosyl-glucosyl-(heptosyl)3-Kdo2-lipid A-bisphosphate ⇌ UDP-alpha-D-galactose + glucosyl-(heptosyl)3-Kdo2-lipid A-bisphosphate  (intracellular)
   Genes: MetaCyc_GHHI_3833_MONOMER

914. MNXR37957_i, EC 2.7.1.-
   H(+) + ADP + glucosyl-(heptosyl)3-Kdo2-lipid A-bisphosphate ⇌ ATP + glucosyl-(heptosyl)3-Kdo2-lipid A-phosphate  (intracellular)
   Genes: MetaCyc_GHHI_3831_MONOMER

915. MNXR37956_i, EC 2.4.-.-
   H(+) + ADP + glucosyl-(heptosyl)3-Kdo2-lipid A-phosphate ⇌ ADP-L-glycero-beta-D-manno-heptose + glucosyl-(heptosyl)2-Kdo2-lipid A-phosphate  (intracellular)
   Genes: MetaCyc_GHHI_3836_MONOMER

916. MNXR37955_i, EC 2.7.1.-
   H(+) + ADP + glucosyl-(heptosyl)2-Kdo2-lipid A-phosphate ⇌ ATP + glucosyl-(heptosyl)2-Kdo2-lipid A  (intracellular)
   Genes: MetaCyc_GHHI_3834_MONOMER

917. MNXR63878_i, EC 2.4.1.-
   H(+) + UDP + glucosyl-(heptosyl)2-Kdo2-lipid A ⇌ UDP-D-glucose(2-) + (heptosyl)2-Kdo2-lipid A  (intracellular)
   Genes: MetaCyc_GHHI_3835_MONOMER

918. MNXR37951_i, EC 2.-.-.-
   H(+) + ADP + (heptosyl)2-Kdo2-lipid A ⇌ ADP-L-glycero-beta-D-manno-heptose + heptosyl-Kdo2-lipid A  (intracellular)
   Genes: MetaCyc_GHHI_3826_MONOMER or MetaCyc_GHHI_3827_MONOMER

919. MNXR37961_i, EC 2.4.-.-
   H(+) + ADP + lipid A-core ⇌ ADP-L-glycero-beta-D-manno-heptose + galactosyl-(glucosyl)3-(heptosyl)3-Kdo2-lipid A-bisphosphate  (intracellular)

920. MNXR37953_i, EC 2.4.-.-
   2 H(+) + ADP-L-glycero-beta-D-manno-heptose + Kdo2-lipid A(6-) ⇌ ADP + heptosyl-Kdo2-lipid A  (intracellular)
   Genes: MetaCyc_GHHI_3827_MONOMER

921. MNXR9339_i, EC 3.1.3.73
   H2O + adenosylcobalamin 5'-phosphate ⇌ adenosylcobalamin + phosphate  (intracellular)
   Genes: MetaCyc_GHHI_687_MONOMER

922. MNXR24355_i
   ferric (2,3-dihydroxybenzoylserine)3 ⇌ ferric enterobactin + H2O  (intracellular)
   Genes: MetaCyc_GHHI_631_MONOMER

923. MNXR1900_i
   3 H2O + enterobactin ⇌ 3 H(+) + 3 N-(2,3-dihydroxybenzoyl)-L-serinate  (intracellular)
   Genes: MetaCyc_GHHI_631_MONOMER

924. MNXR63871_i
   ADP + single-stranded DNA + phosphate ⇌ a supercoiled duplex DNA + ATP  (intracellular)
   Genes: MetaCyc_GHHI_849_MONOMER or MetaCyc_GHHI_2308_MONOMER or MetaCyc_GHHI_3857_MONOMER or MetaCyc_GHHI_4039_MONOMER or MetaCyc_GHHI_4285_MONOMER

925. MNXR9194_i, EC 5.4.99.29
   a 23S rRNA pseudouridine746 ⇌ a 23S rRNA uridine746  (intracellular)
   Genes: MetaCyc_GHHI_1248_MONOMER or MetaCyc_GHHI_2737_MONOMER or MetaCyc_GHHI_4251_MONOMER

926. MNXR21744_i, EC 5.4.99.23
   a 23S rRNA pseudouridine1911/1915/1917 ⇌ a 23S rRNA uridine1911/1915/1917  (intracellular)
   Genes: MetaCyc_GHHI_1248_MONOMER or MetaCyc_GHHI_2737_MONOMER or MetaCyc_GHHI_4251_MONOMER

927. MNXR9197_i, EC 5.4.99.20
   a 23S rRNA pseudouridine2457 ⇌ a 23S rRNA uridine2457  (intracellular)
   Genes: MetaCyc_GHHI_1248_MONOMER or MetaCyc_GHHI_2737_MONOMER or MetaCyc_GHHI_4251_MONOMER

928. MNXR21745_i, EC 5.4.99.24
   a 23S rRNA pseudouridine955/2504/2580 ⇌ a 23S rRNA uridine955/2504/2580  (intracellular)
   Genes: MetaCyc_GHHI_1200_MONOMER or MetaCyc_GHHI_1248_MONOMER or MetaCyc_GHHI_2737_MONOMER or MetaCyc_GHHI_4251_MONOMER

929. MNXR9198_i, EC 5.4.99.21
   a 23S rRNA pseudouridine2604 ⇌ a uridine2604 in 23S rRNA  (intracellular)
   Genes: MetaCyc_GHHI_1248_MONOMER or MetaCyc_GHHI_2737_MONOMER or MetaCyc_GHHI_4251_MONOMER

930. MNXR9199_i, EC 5.4.99.22
   a pseudouridine2605 in 23S rRNA ⇌ a 23S rRNA uridine2605  (intracellular)
   Genes: MetaCyc_GHHI_1248_MONOMER or MetaCyc_GHHI_2737_MONOMER or MetaCyc_GHHI_4251_MONOMER

931. MNXR63918_i, EC 3.1.2.-
   H2O + 3-trans,5-cis-tetradecadienoyl-CoA ⇌ H(+) + CoA + 3-trans,5-cis-tetradecadienoate  (intracellular)
   Genes: MetaCyc_GHHI_526_MONOMER

932. MNXR24256_i, EC 5.1.3.-, 5.1.3.n3
   beta-L-rhamnopyranose ⇌ alpha-L-rhamnopyranose  (intracellular)
   Genes: MetaCyc_GHHI_4122_MONOMER

933. MNXR20038_i, EC 5.3.4.1
   a protein with correct disulfide bonds ⇌ a protein with incorrect disulfide bonds  (intracellular)
   Genes: MetaCyc_GHHI_653_MONOMER or MetaCyc_GHHI_4076_MONOMER

934. MNXR5721_i, EC 2.7.1.53
   H(+) + L-xylulose 5-phosphate(2-) + ADP ⇌ L-xylulose + ATP  (intracellular)
   Genes: MetaCyc_GHHI_3780_MONOMER

935. MNXR61609_i, EC 2.7.1.156
   H(+) + a purine diphosphate + adenosylcobinamide phosphate(1-) ⇌ a purine triphosphate + adenosylcobinamide  (intracellular)
   Genes: MetaCyc_GHHI_2105_MONOMER

936. MNXR32942_i, EC 5.3.1.5
   aldehydo-D-xylose ⇌ D-xylulose  (intracellular)
   Genes: MetaCyc_GHHI_3764_MONOMER

937. MNXR5372_i, EC 2.7.1.17
   H(+) + D-xylulose 5-phosphate(2-) + ADP ⇌ ATP + D-xylulose  (intracellular)
   Genes: MetaCyc_GHHI_3763_MONOMER

938. MNXR38070_i, EC 3.1.6.2
   H2O + 3-β-hydroxyandrost-5-en-17-one 3-sulfate ⇌ 3 H(+) + dehydroepiandrosterone + sulfate  (intracellular)
   Genes: MetaCyc_GHHI_4012_MONOMER or MetaCyc_GHHI_4013_MONOMER

939. MNXR11325_i, EC 2.7.8.26
   H(+) + GMP(3-) + adenosylcobalamin 5'-phosphate ⇌ adenosylcobinamide-GDP + alpha-ribazole 5'-phosphate(2-)  (intracellular)
   Genes: MetaCyc_GHHI_2104_MONOMER

940. MNXR24216_i, EC 3.2.2.20
   3-methyladenine + a DNA containing a purinic site ⇌ a DNA with alkylated adenine + H2O  (intracellular)
   Genes: MetaCyc_GHHI_3746_MONOMER

941. MNXR61951_i, EC 2.4.1.-
   H(+) + dTDP + alpha-D-FucNAc4-(1->4)-beta-D-ManNAcA-(1->4)-D-GlcNAc-undecaprenyl diphosphate ⇌ beta-D-ManNAcA-(1->4)-alpha-D-GlcNAc-1-diphospho-ditrans,octacis-undecaprenol + dTDP-4-acetamido-4,6-dideoxy-D-galactose  (intracellular)
   Genes: MetaCyc_GHHI_4003_MONOMER

942. MNXR63865_i, EC 3.4.23.51
   a C terminal 32 aminoacid peptide + a large subunit of hydrogenase 3 ⇌ a precursor of large subunit of hydrogenase 3 + H2O  (intracellular)
   Genes: MetaCyc_GHHI_2838_MONOMER

943. D-ribose pyranase, EC 5.-.-.-, 5.4.99.-, 5.5.1.n1
   beta-D-ribopyranose ⇌ beta-D-ribose  (intracellular)
   Genes: MetaCyc_GHHI_3957_MONOMER

944. MNXR2316_i, EC 6.3.3.2
   (6R)-5,10-methenyltetrahydrofolate + ADP + phosphate ⇌ (6S)-5-formyltetrahydrofolate(2-) + ATP  (intracellular)
   Genes: MetaCyc_GHHI_3060_MONOMER

945. MNXR24434_i, EC 3.1.3.12
   trehalose-trans-methoxy-mono-mycolate + phosphate ⇌ 6-O-trans-methoxy-mycolyl-trehalose-6-phosphate + H2O  (intracellular)
   Genes: MetaCyc_GHHI_1987_MONOMER

946. MNXR24194_i, EC 5.99.1.-
   a DNA segment ⇌ a DNA segment in reverse orientation  (intracellular)
   Genes: MetaCyc_GHHI_2820_MONOMER

947. MNXR24433_i, EC 3.1.3.12
   trehalose-cis-methoxy-mono-mycolate + phosphate ⇌ 6-O-cis-methoxy-mycolyl-trehalose-6-phosphate + H2O  (intracellular)
   Genes: MetaCyc_GHHI_1987_MONOMER

948. MNXR24190_i, EC 6.5.1.-
   a 3' half-tRNA molecule with a hydroxyl on its 5' end ⇌ a ligated tRNA  (intracellular)
   Genes: MetaCyc_GHHI_149_MONOMER

949. MNXR24436_i, EC 3.1.3.12
   trehalose-trans-keto-mono-mycolate + phosphate ⇌ 6-O-trans-keto-mycolyl-trehalose-6-phosphate + H2O  (intracellular)
   Genes: MetaCyc_GHHI_1987_MONOMER

950. MNXR37949_i, EC 3.2.1.177
   H2O + xylan ⇌ alpha-D-xylose  (intracellular)
   Genes: MetaCyc_GHHI_3861_MONOMER

951. MNXR24432_i, EC 3.1.3.12
   alpha,alpha'-trehalose 6-mycolate + phosphate ⇌ 6-O-mycolyl-trehalose-6-phosphate + H2O  (intracellular)
   Genes: MetaCyc_GHHI_1987_MONOMER

952. MNXR24435_i, EC 3.1.3.12
   trehalose-cis-keto-mono-mycolate + phosphate ⇌ 6-O-cis-keto-mycolyl-trehalose-6-phosphate + H2O  (intracellular)
   Genes: MetaCyc_GHHI_1987_MONOMER

953. MNXR20792_i
   (S)-4,5-dihydroxypentane-2,3-dione ⇌ (2S,4S)-2-methyl-2,4-dihydroxydihydrofuran-3-one  (intracellular)

954. MNXR20794_i
   H2O + (2S,4S)-2-methyl-2,4-dihydroxydihydrofuran-3-one ⇌ (2S,4S)-2-methyl-2,3,3,4-tetrahydroxytetrahydrofuran  (intracellular)

955. MNXR61895_i, EC 4.2.1.-
   H2O + crotonobetainyl-CoA ⇌ L-carnitinyl-CoA  (intracellular)
   Genes: MetaCyc_GHHI_39_MONOMER

956. MNXR24096_i, EC 1.14.13.105
   H(+) + 3-isopropenyl-6-oxoheptanoate ⇌ 7-hydroxy-4-isopropenyl-7-methyloxepan-2-one  (intracellular)

957. MNXR62124_i
   (S)-4,5-dihydroxypentane-2,3-dione ⇌ (2R,4S)-2-methyl-2,4-dihydroxydihydrofuran-3-one  (intracellular)

958. MNXR62125_i
   H2O + (2R,4S)-2-methyl-2,4-dihydroxydihydrofuran-3-one ⇌ (2R,4S)-2-methyltetrahydrofuran-2,3,3,4-tetrol  (intracellular)

959. MNXR63184_i
   2-acylglycerol ⇌ a monoacylglycerol  (intracellular)

960. MNXR10991_i, EC 3.5.2.2
   H(+) + N-carbamoylglycine ⇌ hydantoin + H2O  (intracellular)
   Genes: MetaCyc_GHHI_3021_MONOMER

961. MNXR56429_i, EC 3.1.3.3
   H(+) + serine zwitterion + phosphate ⇌ H(+) + O-phosphonatooxyserine(2-) + H2O  (intracellular)
   Genes: MetaCyc_GHHI_4614_MONOMER

962. MNXR22398_i
   2,3-diketogulonate ⇌ 2-carboxy-L-xylonolactone  (intracellular)

963. MNXR22399_i
   H2O + 2-carboxy-L-xylonolactone ⇌ H(+) + 2-carboxy-L-threo-pentonate  (intracellular)

964. MNXR19655_i, EC 3.1.22.4
   DNA combined with exogenous DNA to form a recombinational junction ⇌ resolution of recombinational junction formation of two intact strands  (intracellular)
   Genes: MetaCyc_GHHI_300_MONOMER or MetaCyc_GHHI_1948_MONOMER

965. MNXR22400_i
   cyclic- 3,4-O-oxalyl-L-threonate ⇌ cyclic-2,3-O-oxalyl-L-threonate  (intracellular)

966. MNXR21736_i, EC 1.11.1.19
   4 H(+) + phthalate(2-) + 2,2'-disulfonyl azobenzene + 3-[(4-amino-6-chloro-1,3,5-triazin-2-yl)amino]benzenesulfonate ⇌ Reactive Blue 5 + hydrogen peroxide  (intracellular)
   Genes: MetaCyc_GHHI_2551_MONOMER

967. BIOMASS_REACTION
   glycine + L-tyrosine zwitterion + L-aspartate(1-) + L-lysinium(1+) + L-threonine zwitterion + L-isoleucine zwitterion + L-leucine zwitterion + L-valine zwitterion + L-argininium(1+) + L-asparagine zwitterion + glutamate(1-) + L-glutamine zwitterion + L-proline + L-histidine zwitterion + L-alanine zwitterion + L-serine + L-cysteine zwitterion + L-methionine zwitterion + L-phenylalanine + L-tryptophan zwitterion + AMP + GMP(3-) + CMP + UMP(2-) + dAMP + dGMP(2-) + dCMP(2-) + dTMP + glycogen + ATP → ADP + phosphate + biomass  (biomass)

968. MNXR6708_i, EC 5.3.3.10
   (3E)-5-oxopent-3-ene-1,2,5-tricarboxylate ⇌ (3E)-5-oxopent-3-ene-1,2,5-tricarboxylate  (intracellular)
   Genes: MetaCyc_GHHI_4572_MONOMER

969. MNXR61766_i, EC 3.4.19.5
   H2O + protein polypeptide chain ⇌ aspartate(1-) + protein polypeptide chain  (intracellular)
   Genes: MetaCyc_GHHI_4548_MONOMER

970. Phosphoprotein phosphohydrolase, EC 3.1.3.16
   H2O + a phosphoprotein ⇌ protein polypeptide chain + phosphate  (intracellular)
   Genes: MetaCyc_GHHI_1919_MONOMER or MetaCyc_GHHI_2857_MONOMER

971. ATP:protein phosphotransferase, EC 2.7.1.13, 2.7.11.1, 2.7.11.10, 2.7.11.11, 2.7.11.12, 2.7.11.13, 2.7.11.17, 2.7.11.21, 2.7.11.22, 2.7.11.24, 2.7.11.25, 2.7.11.30, 2.7.11.8, 2.7.11.9, 2.7.12.1, 2.7.12.2
   ATP + protein polypeptide chain ⇌ a phosphoprotein + ADP  (intracellular)
   Genes: MetaCyc_GHHI_1858_MONOMER or MetaCyc_GHHI_4075_MONOMER

972. MNXR62024_i, EC 1.3.8.-
   H(+) + isobutyryl-CoA + FAD ⇌ H(+) + FADH2 + methylacrylyl-CoA  (intracellular)

973. MNXR19827_i, EC 3.4.11.-, 3.4.11.2, 3.4.21.-
   polypeptide ⇌ 2 polypeptide  (intracellular)
   Genes: MetaCyc_GHHI_164_MONOMER or MetaCyc_GHHI_3419_MONOMER or MetaCyc_GHHI_3420_MONOMER or MetaCyc_GHHI_1035_MONOMER

974. MNXR20341_i, EC 3.6.1.11
   H2O + long chain polyphosphate ⇌ long chain polyphosphate + phosphate  (intracellular)
   Genes: MetaCyc_GHHI_2618_MONOMER or MetaCyc_GHHI_2671_MONOMER

975. MNXR20651_i, EC 2.7.4.1
   ATP + long chain polyphosphate ⇌ long chain polyphosphate + ADP  (intracellular)
   Genes: MetaCyc_GHHI_2617_MONOMER

976. MNXR5103_i, EC 2.7.1.89
   H(+) + thiamine(1+) monophosphate(2-) + ADP ⇌ ATP + thiamine(1+)  (intracellular)
   Genes: MetaCyc_GHHI_1222_MONOMER